KBase model GCF_000092265.1: Ubiquinone and other terpenoid-quinone biosynthesis
Organism: Moraxella catarrhalis BBH18
15 reactions and 8 genes.
The model file names no subsystems; reactions are grouped by the subsystem or pathway that their identifiers have in BiGG, VMH, KEGG or MetaCyc, so a group may be only a fragment of its pathway.

reaction | equation | compartment | EC | gene rule | PMID
L-Tyrosine:2-oxoglutarate aminotransferase | 2-Oxoglutarate + L-Tyrosine <=> L-Glutamate + p-hydroxyphenylpyruvate | cytosol | 2.6.1.1, 2.6.1.5, 2.6.1.57 | MCR_RS05100 or MCR_RS07890 | -
4-Hydroxyphenylpyruvate:oxygen oxidoreductase (hydroxylating,decarboxylating) | O2 + p-hydroxyphenylpyruvate <=> CO2 + Homogentisate | cytosol | 1.13.11.27 | MCR_RS04605 | -
chorismate pyruvate-lyase (4-hydroxybenzoate-forming) | Chorismate => Pyruvate + 4-Hydroxybenzoate | cytosol | 4.1.3.40 | MCR_RS07320 | -
solanesyl-diphosphate:4-hydroxybenzoate nonaprenyltransferase | 4-Hydroxybenzoate + Solanesyl diphosphate <=> PPi + H+ + Nonaprenyl-4-hydroxybenzoate | cytosol | 2.5.1.39 | MCR_RS06050 | -
all-trans-octaprenyl-diphosphate:4-hydroxybenzoate 3-octaprenyltransferase | 4-Hydroxybenzoate + Farnesylfarnesylgeraniol => PPi + H+ + 3-Octaprenyl-4-hydroxybenzoate | cytosol | 2.5.1.-, 2.5.1.39 | MCR_RS06050 | -
3-octaprenyl-4-hydroxybenzoate carboxy-lyase | H+ + 3-Octaprenyl-4-hydroxybenzoate => CO2 + 2-Octaprenylphenol | cytosol | 4.1.1.- | - | -
rxn03394 | NADPH + O2 + H+ + 2-Octaprenylphenol => H2O + NADP + 2-Octaprenyl-6-hydroxyphenol | cytosol | 1.14.13.- | MCR_RS02880 | -
S-adenosyl-L-methionine:3-(all-trans-octaprenyl)benzene-1,2-diol 2-O-methyltransferase | S-Adenosyl-L-methionine + 2-Octaprenyl-6-hydroxyphenol <=> S-Adenosyl-homocysteine + H+ + 2-Octaprenyl-6-methoxyphenol | cytosol | 2.1.1.222 | MCR_RS08245 | -
3-demethylubiquinone-9 3-o-methyltransferase | S-Adenosyl-L-methionine + 2-Octaprenyl-3-methyl-5-hydroxy-6-methoxy-1,4-benzoquinone <=> S-Adenosyl-homocysteine + H+ + Ubiquinone-8 | cytosol | 2.1.1.64 | MCR_RS08245 | -
Chorismate hydroxymutase | Chorismate => Isochorismate | cytosol | 5.4.4.2, 5.4.99.6 | - | -
rxn03397_c0 | S-Adenosyl-L-methionine + 2-Octaprenyl-6-methoxy-1,4-benzoquinone => S-Adenosyl-homocysteine + H+ + 2-Octaprenyl-3-methyl-6-methoxy-1,4-benzoquinone | cytosol | 2.1.1.201 | - | -
2-Octaprenyl-3-methyl-6-methoxy-1,4-benzoquinone ,NADPH2:oxygen oxidoreductase | NADPH + O2 + H+ + 2-Octaprenyl-3-methyl-6-methoxy-1,4-benzoquinone => H2O + NADP + 2-Octaprenyl-3-methyl-5-hydroxy-6-methoxy-1,4-benzoquinone | cytosol | 1.14.13.- | MCR_RS04925 | -
(1R,6R)-6-hydroxy-2-succinylcyclohexa-2,4-diene-1-carboxylate hydrolyase (2-succinylbenzoate-forming) | SHCHC => H2O + Succinylbenzoate | cytosol | 4.2.1.113 | - | -
O-Succinylbenzoate:CoA ligase (AMP-forming) | ATP + CoA + Succinylbenzoate => PPi + AMP + H+ + Succinylbenzoyl-CoA | cytosol | 6.2.1.26 | - | -
O-Succinylbenzoyl-CoA 1,4-dihydroxy-2-naphthoate-lyase | Succinylbenzoyl-CoA => CoA + 1-4-Dihydroxy-2-naphthoate | cytosol | 4.1.3.36 | - | -

Genes: MCR_RS08245, MCR_RS06050, MCR_RS05100, MCR_RS07890, MCR_RS07320, MCR_RS04925, MCR_RS04605, MCR_RS02880